SRR9220542.asm1 (Gibbons-Lab/2021_microbiome_course_data): Lipids
Organism: an organism or community that the file does not name
7 reactions and 12 genes.
The model file names no subsystems; reactions are grouped by the subsystem or pathway that their identifiers have in BiGG, VMH, KEGG or MetaCyc, so a group may be only a fragment of its pathway.

1. Acetyl CoA C acyltransferase  decanoyl CoA (ACACT5r_1), EC 2.3.1.16
   Acetyl-CoA + Decanoyl CoA <=> 3-Oxododecanoyl-CoA + CoA  (cytosol)
   Genes: k141_73_90

2. Acetyl CoA C acyltransferase  dodecanoyl CoA (ACACT6r_1)
   Acetyl-CoA + Dodecanoyl CoA n C120CoA <=> 3-Oxotetradecanoyl-CoA + CoA  (cytosol)
   Genes: k141_73_90

3. Acyl CoA dehydrogenase  decanoyl CoA (ACOAD4_1), EC 1.3.99.3
   Decanoyl CoA + NAD+ <=> Trans-Dec-2-enoyl-CoA + H+ + NADH  (cytosol)
   Genes: k141_26_72

4. Acyl CoA dehydrogenase  dodecanoyl CoA (ACOAD5_1)
   Dodecanoyl CoA n C120CoA + NAD+ <=> H+ + NADH + Trans Dodec 2 enoyl CoA  (cytosol)
   Genes: k141_26_72

5. 3 hydroxyacyl CoA dehydratase  3 hydroxydodecanoyl CoA (ECOAH5_1), EC 4.2.1.17, 4.2.1.74
   (S)-3-Hydroxydodecanoyl-CoA <=> H2O + Trans Dodec 2 enoyl CoA  (cytosol)
   Genes: k141_23_6 or k141_69_5

6. Acyl-CoA dehydrogenase (hexadecanoyl-CoA) (ACOAD7)
   NAD+ + Palmitoyl-CoA (n-C16:0CoA) <=> H+ + Trans-Hexadec-2-enoyl-CoA + NADH  (cytosol)
   Genes: k141_251_80 or k141_26_72

7. B-ketoacyl synthetase (n-C14:0) (KAS2), EC 2.3.1.41
   Acetyl-CoA + 17 H+ + 6 Malonyl CoA + 12 NADPH => 6 CO2 + 7 CoA + 5 H2O + 12 NADP+ + Tetradecanoate (n-C14:0)  (cytosol)
   Genes: (k141_100_49 and k141_100_51 and k141_100_52 and k141_100_53 and k141_261_35) or (k141_100_49 and k141_100_51 and k141_100_52 and k141_100_53 and k141_207_78 and k141_30_46)